Path2Models BMID000000141705: Aminobenzoate degradation
Organism: Shewanella baltica (strain OS185)
4 reactions and 13 genes.
The model assigns no subsystems; reactions are grouped by the KEGG pathway of their KEGG reaction, so a group may be only a fragment of its pathway. Arrows are two-way because the pipeline did not curate directions.

- H2O + crotonoyl-CoA(4-) <=> (S)-3-hydroxybutanoyl-CoA(4-) in the intracellular. (S)-3-Hydroxybutanoyl-CoA hydro-lyase (EC 4.2.1.-, 4.2.1.116, 4.2.1.17, 4.2.1.55), encoded by Shew185_0016 or Shew185_2780 or MetaCyc_GJ99_801_MONOMER or MetaCyc_GJ99_1528_MONOMER or MetaCyc_GJ99_1529_MONOMER or MetaCyc_GJ99_2945_MONOMER or MetaCyc_GJ99_3916_MONOMER.
- H2O + 4-nitrophenyl phosphate <=> H(+) + 4-nitrophenolate + phosphate in the intracellular. 4-Nitrophenyl phosphate phosphohydrolase (EC 3.1.3.1, 3.1.3.2, 3.1.3.41), encoded by Shew185_0664 or Shew185_0665 or Shew185_0807 or Shew185_3654.
- H2O + Benzoyl phosphate <=> 2 H(+) + benzoate + phosphate in the intracellular. Benzoyl phosphate phosphohydrolase (EC 3.6.1.7), encoded by Shew185_2397.
- H2O + benzamide <=> NH4(+) + benzoate in the intracellular. Acylamide aminohydrolase (EC 3.5.1.13, 3.5.1.4, 3.5.5.1), encoded by Shew185_3140.